SRR9219854.asm1 (Gibbons-Lab/2021_microbiome_course_data): genome-scale metabolic model of an organism or community that the file does not name
File SRR9219854.asm1.xml.gz in the GitHub repository Gibbons-Lab/2021_microbiome_course_data.
Description: This model was built with CarveMe version 1.5.1

The model has 3997 reactions, 2193 metabolites and 1600 genes. Metabolites by compartment: cytosol 1270, periplasm 472, extracellular space 451.
The model file names no subsystems; reactions are grouped by the subsystem or pathway that their identifiers have in BiGG, VMH, KEGG or MetaCyc, so a group may be only a fragment of its pathway.

Subsystems (reactions, genes):
- Exchange and demand reactions: 446, 0
- Transport, Inner Membrane: 405, 337
- Transport, Outer Membrane Porin: 285, 13
- Transport: 221, 252
- Alternate Carbon Metabolism: 215, 253
- Cofactor and Prosthetic Group Biosynthesis: 162, 180
- Glycerophospholipid metabolism: 161, 29
- Nucleotide Salvage Pathway: 150, 126
- Fatty Acid Metabolism: 141, 19
- Inorganic Ion Transport and Metabolism: 116, 118
- PHAs Metabolism: 96, 4
- Transport, Outer Membrane: 88, 27
- Transport, extracellular: 64, 77
- Oxidative Phosphorylation: 60, 118
- Arginine and proline metabolism: 58, 53
- Membrane Lipid Metabolism: 57, 25
- Reactions with no subsystem: 55, 50
- Cell Envelope Biosynthesis: 53, 40
- Nucleotide Metabolism: 47, 19
- Amino Acid Metabolism: 44, 20
- Murein Recycling: 38, 46
- Glycolysis / Gluconeogenesis: 32, 60
- Methionine Metabolism: 32, 28
- Purine and Pyrimidine Biosynthesis: 31, 35
- Nitrogen metabolism: 27, 35
- Tyrosine, Tryptophan, and Phenylalanine Metabolism: 25, 37
- Valine, leucine, and isoleucine metabolism: 23, 32
- Transport, ABC system: 23, 27
- Cofactor and Prosthetic Group Metabolism: 22, 28
- Cysteine Metabolism: 20, 38
- Pyruvate metabolism: 20, 42
- Alternate Carbon and Nitrogen source, Amines and Polyamines Metabolism: 20, 13
- Citric Acid Cycle: 19, 43
- Transport, solvent extrusion: 19, 10
- Amino acids and related molecules: 18, 19
- Threonine and Lysine Metabolism: 18, 30
- Lysine metabolism: 17, 13
- Glycine and Serine Metabolism: 17, 30
- Folate Metabolism: 17, 22
- Carbohydrates and related molecules: 17, 14
- Murein Biosynthesis: 16, 20
- Butanoate metabolism: 15, 23
- Pentose phosphate pathway: 15, 27
- Alternate Carbon and Nitrogen source, Dipeptide Metabolism: 14, 2
- Starch and sucrose metabolism: 14, 14
- ATP-driven transport: 13, 17
- Histidine metabolism: 13, 14
- Valine, leucine and isoleucine degradation: 12, 18
- Energy Production and Conversion: 11, 9
- Purine metabolism: 11, 10
- Xenobiotic tolerance: 11, 4
- Aromatic Compounds Degradation, Toluene Pathway: 10, 1
- Carbohydrate Metabolism: 10, 8
- Lipids: 10, 12
- Alanine and Aspartate Metabolism: 10, 19
- Alternate Carbon and Nitrogen source, D Amino acids Metabolism: 9, 2
- 4 hydroxyphenylacetate catabolism: 9, 6
- Glutamate metabolism: 9, 20
- Fructose and mannose metabolism: 8, 13
- Methylglyoxal Metabolism: 8, 18
- Vitamins and Cofactor Biosynthesis: 8, 6
- Lipid Metabolism: 8, 7
- Phenylalanine, tyrosine and tryptophan biosynthesis: 8, 8
- Glycine, serine and threonine metabolism: 8, 15
- Aromatic Compound degradation: 8, 7
- Pyrimidine metabolism: 8, 7
- Phosphate and sulfur: 8, 3
- Anaplerotic Reactions: 8, 11
- Metabolite Repair: 8, 2
- Central Metabolism: 7, 12
- Lysine biosynthesis: 7, 5
- Fatty Acid Degradation: 7, 10
- Nucleotides: 7, 7
- Secondary transporters: 7, 10
- Energy Metabolism: 7, 15
- Fatty acid activation: 7, 7
- Iron uptake and metabolism: 7, 8
- Glyoxylate Metabolism: 6, 11
- Heavy Metal Tolerance: 6, 3
- Terpenoid backbone biosynthesis: 6, 4
- NAD Metabolism: 6, 6
- Polyprenyl Metabolism: 6, 4
- Nucleotides and nucleic acids: 5, 5
- Propanoate metabolism: 5, 4
- Redox Metabolism: 5, 9
- Tryptophan metabolism: 5, 9
- Alternate Carbon and Nitrogen source, Nucleotide Metabolism: 5, 2
- PEP-dependent transporter: 5, 12
- Galactose metabolism: 5, 4
- Membrane bioenergetics: 5, 16
- Glyoxylate and dicarboxylate metabolism: 5, 12
- Folate biosynthesis: 5, 5
- Pyrimidine catabolism: 5, 3
- Aromatic Acid Breakdown: 4, 7
- Selenoamino acid metabolism: 4, 6
- TCA cycle: 4, 7
- Sulfur metabolism: 4, 5
- Fatty acid synthesis: 4, 8
- Xylan Metabolism: 4, 1
- Glycolysis: 3, 3
- penicillin breakdown: 3, 4
- Riboflavin metabolism: 3, 8
- Phosphonate and phosphinate metabolism: 3, 1
- Purine metabolism (De novo): 3, 4
- Glycerolipid metabolism: 3, 10
- Vitamin B12 and protoheme metabolism: 3, 2
- Nicotinate and nicotinamide metabolism: 3, 2
- Cell Envelope Biosynthesis, Cellulose Metabolism: 3, 5
- Lysine degradation: 3, 4
- One carbon pool by folate: 3, 5
- Oxidoreduction of electron transfer metabolites: 3, 5
- Alternate Carbon source: 3, 4
- Glutathione metabolism: 3, 4
- Respiratory chain: 3, 11
- Inorganic polyphosphates metabolism: 3, 2
- Channel-type facilitator: 3, 9
- Cell Wall/Membrane/Envelope Metabolism: 3, 3
- Phenylalanine metabolism: 3, 7
- Alternate Carbon: 2, 2
- Pantothenate and CoA biosynthesis: 2, 2
- Ubiquinone and other terpenoid-quinone biosynthesis: 2, 2
- Thiamine metabolism: 2, 2
- Coenzymes and prosthetic groups: 2, 2
- Stickland Reaction: 2, 2
- beta-Alanine metabolism: 2, 2
- Alternate Carbon and Nitrogen source, Ectoine Metabolism: 2, 2
- ROS Detoxification: 2, 4
- Glycerolipid Synthesis: 2, 2
- Other Amino Acid Metabolism: 2, 3
- Sulfite metabolism: 2, 4
- Phenylacetyl-CoA pathway: 2, 5
- Putative Transporters: 2, 2
- Glucan Metabolism: 2, 1
- Tyrosine metabolism: 2, 2
- Transport of unknown mechanism: 2, 1
- Mannitol Metabolism: 2, 1
- Nitrite metabolism: 2, 2
- Biomass and maintenance functions: 2, 2
- Gluconeogenesis: 2, 4
- Vitamin B6 metabolism: 2, 3
- Aminosugar metabolism: 2, 4
- Alanine, aspartate and glutamate metabolism: 1, 2
- Aromatic Compounds Degradation, B Ketoadipate pathway: 1, 2
- Benzoate degradation: 1, 2
- Urea cycle and metabolism of amino groups: 1, 1
- Cofactor and Prosthetic Group Biosynthesis, Thiamine Metabolism: 1, 0
- PHB byosynthesis: 1, 1
- Aminosugars metabolism: 1, 1
- Amino acid metabolism: Valine, Leucine and Isoleucine biosynthesis: 1, 3
- Alternate Carbon, Butanediol Metabolism: 1, 2
- Vitamins & Cofactor Biosynthesis: 1, 0
- IMP Biosynthesis: 1, 2
- Ubiquinone Biosynthesis: 1, 1
- Cofactor and Prosthetic Group Biosynthesis, Pantothenate and CoA Biosynthesis: 1, 1
- Urea cycle/amino group metabolism: 1, 1
- ARG transport: 1, 1
- Carbon metabolism: 1, 2
- UTP/CTP de novo Synthesis: 1, 1
- Alternate Carbon, Ascorbate and Aldarate Metabolism: 1, 1
- Methionine Salvage: 1, 0
- Methane metabolism: 1, 10
- Photosynthesis: 1, 2
- Cholesterol metabolism: 1, 3
- Calvin cycle/Pentose phosphate pathway: 1, 1
- Hydrogen production: 1, 2
- Teichoic acid biosynthesis: 1, 1
- Citrate cycle (TCA cycle): 1, 1
- Fatty acid elongation: 1, 8
- Laminarine Metabolism: 1, 1
- Cofactor and Prosthetic Group Biosynthesis, Terpenoid backbone biosynthesis: 1, 1
- Inositol phosphate metabolism: 1, 1
- 1 2 Propanediol Catabolism: 1, 2
- Inositol Metabolism: 1, 1
- Cofactor biosynthesis: Folate biosynthesis: 1, 1
- Other: 1, 0
- NO3 transport: 1, 1
- Porphyrin and chlorophyll metabolism: 1, 1
- Aromatic Compounds Degradation, Phenylacetyl CoA Catabolom: 1, 1
- Pyruvate metabolism/TCA Reactions: 1, 1
- Glyoxylate Biosynthesis: 1, 0
- Aromatic Compounds Degradation, Homogentisate pathway: 1, 0
- Phosphonate and phosphate metabolism: 1, 2
- CoA Biosynthesis: 1, 1
- Amino acid metabolism: Proline and Arginine metabolism: 1, 0
- Translation: 1, 2
- Raffinose Metabolism: 1, 0
- siderophore biosynthesis: 1, 1
- superoxide radicals degradation: 1, 1
- FUM transport: 1, 1
- Sulfur Cysteine and methionine metabolism: 1, 1
- UREA CYCLE: 1, 1

Biomass reaction Biomass reaction: 0.000223 10-Formyltetrahydrofolate + 0.513689 L-Alanine + 0.000223 S-Adenosyl-L-methionine + 0.295792 L-Arginine + 0.241055 L-Asparagine + 0.241055 L-Aspartate + 54.1248 ATP + 0.005205 Calcium + 0.005205 Chloride + 0.000576 Coenzyme A + 0.0001 Co2+ + 0.133508 CTP + 0.000709 Copper + 0.09158 L-Cysteine + 0.026166 DATP + 0.027017 DCTP + 0.027017 DGTP + 0.026166 DTTP + 0.000223 Flavin adenine dinucleotide oxidized + 0.006715 Fe2+ + 0.007808 Iron (Fe3+) + 0.26316 L-Glutamine + 0.26316 L-Glutamate + 0.612638 Glycine + 0.215096 GTP + 48.6015 H2O + 0.094738 L-Histidine + 0.290529 L-Isoleucine + 0.195193 Potassium + 0.450531 L-Leucine + 0.343161 L-Lysine + 0.153686 L-Methionine + 0.008675 Magnesium + 0.000223 5,10-Methylenetetrahydrofolate + 0.000691 Manganese + 0.0001 Menaquinol 8 + 0.001831 Nicotinamide adenine dinucleotide + 0.000447 Nicotinamide adenine dinucleotide phosphate + 0.185265 L-Phenylalanine + 0.221055 L-Proline + 0.000223 Pyridoxal 5'-phosphate + 0.000223 Riboflavin C17H20N4O6 + 0.215792 L-Serine + 0.004338 Sulfate + 0.000223 5,6,7,8-Tetrahydrofolate + 0.000223 Thiamine diphosphate + 0.253687 L-Threonine + 0.056843 L-Tryptophan + 0.137896 L-Tyrosine + 0.1 Undecaprenyl-diphospho-N-acetylmuramoyl-(N-acetylglucosamine)-L-ala-D-glu-meso-2,6-diaminopimeloyl-D-ala-D-ala + 0.144104 UTP + 0.423162 L-Valine + 0.000341 Zinc => 53.95 ADP + 53.95 H+ + 53.9457 Phosphate + 0.773903 Diphosphate